Fatty acid elongation in Streptococcus equi subsp. zooepidemicus
Subsystem of KBase model GCF_000026605.1, a genome-scale metabolic model of Streptococcus equi subsp. zooepidemicus. It holds 6 reactions and 2 genes.
The model file names no subsystems; reactions are grouped by the subsystem or pathway that their identifiers have in BiGG, VMH, KEGG or MetaCyc, so a group may be only a fragment of its pathway.

- Acetyl-CoA + Hexanoyl-CoA <-> CoA + 3-Oxooctanoyl-CoA in the cytosol. Hexanoyl-CoA:acetyl-CoA C-acyltransferase (EC 2.3.1.16), encoded by SZO_RS03125 and SZO_RS02880.
- Acetyl-CoA + Octanoyl-CoA <-> CoA + 3-Oxodecanoyl-CoA in the cytosol. Octanoyl-CoA:acetyl-CoA C-acyltransferase (EC 2.3.1.16), encoded by SZO_RS03125 and SZO_RS02880.
- Acetyl-CoA + Myristoyl-CoA <-> CoA + 3-Oxopalmitoyl-CoA in the cytosol. myristoyl-CoA:acetylCoA C-myristoyltransferase (EC 2.3.1.155, 2.3.1.16), encoded by SZO_RS03125 and SZO_RS02880.
- Acetyl-CoA + Decanoyl-CoA <-> CoA + 3-Oxododecanoyl-CoA in the cytosol. Decanoyl-CoA:acetyl-CoA C-acyltransferase (EC 2.3.1.16), encoded by SZO_RS03125 and SZO_RS02880.
- Acetyl-CoA + Butyryl-CoA <-> CoA + 3-Oxohexanoyl-CoA in the cytosol. butanoyl-CoA:acetyl-CoA C-butanoyltransferase (EC 2.3.1.16, 2.3.1.9), encoded by (SZO_RS03125 and SZO_RS02880) or (SZO_RS03125 and SZO_RS02880).
- Acetyl-CoA + Lauroyl-CoA <-> CoA + 3-Oxotetradecanoyl-CoA in the cytosol. Lauroyl-CoA:acetyl-CoA C-acyltransferase (EC 2.3.1.16), encoded by SZO_RS03125 and SZO_RS02880.